One subsystem of 220684.0 (lanl/friendlyNets), a genome-scale metabolic model of Neobacillus drentensis: 15 reactions and 21 genes.
The model file names no subsystems; reactions are grouped by the subsystem or pathway that their identifiers have in BiGG, VMH, KEGG or MetaCyc, so a group may be only a fragment of its pathway.

1. 5-Amino-2-oxopentanoate:2-oxoglutarate aminotransferase, EC 2.6.1.9
   L-histidinol-phosphate + 2-Oxoglutarate <-> imidazole acetol-phosphate + L-Glutamate  (cytosol)
   Genes: ULT55475.1 and ULT55475.1

2. N-Formimino-L-glutamate formiminohydrolase, EC 3.5.3.8
   Formamide + L-Glutamate -> H2O + N-Formimino-L-glutamate  (cytosol)
   Genes: ULT55663.1

3. 1-(5-phospho-D-ribosyl)-ATP:diphosphate phospho-alpha-D-ribosyl-transferase, EC 2.4.2.17
   ATP + PRPP -> Phosphoribosyl-ATP + PPi + H+  (cytosol)
   Genes: ULT56388.1 or ULT56389.1

4. Phosphoribosyl-ATP pyrophosphohydrolase, EC 3.6.1.31
   H2O + Phosphoribosyl-ATP -> PPi + 2 H+ + Phosphoribosyl-AMP  (cytosol)
   Genes: ULT56382.1

5. 1-(5-phospho-D-ribosyl)-AMP 1,6-hydrolase, EC 3.5.4.19
   Phosphoribosyl-AMP + H2O <-> phosphoribosylformiminoaicar-phosphate  (cytosol)
   Genes: ULT56382.1

6. N-(5'-Phospho-D-ribosylformimino)-5-amino-1- (5''-phospho-D-ribosyl)-4-imidazolecarboxamide ketol-isomerase, EC 5.3.1.16
   H+ + phosphoribosylformiminoaicar-phosphate <-> phosphoribulosylformimino-AICAR-phosphate  (cytosol)
   Genes: ULT56384.1

7. Imidazole-glycerol-3-phosphate synthase, EC 2.4.2.-, 4.1.3.-, 4.3.2.10
   L-Glutamine + phosphoribulosylformimino-AICAR-phosphate -> D-erythro-imidazol-glycerol-phosphate + L-Glutamate + 2 H+ + AICAR  (cytosol)
   Genes: ULT56383.1 or ULT56385.1

8. D-erythro-1-(Imidazol-4-yl)glycerol 3-phosphate hydro-lyase, EC 4.2.1.19
   D-erythro-imidazol-glycerol-phosphate -> H2O + imidazole acetol-phosphate  (cytosol)
   Genes: ULT56386.1

9. 4-imidazolone-5-propanoate amidohydrolase, EC 3.5.2.7
   4-Imidazolone-5-propanoate + H2O + H+ -> N-Formimino-L-glutamate  (cytosol)
   Genes: ULT55664.1

10. Imidazole acetaldehyde:NAD+ oxidoreductase, EC 1.2.1.3
   Imidazole acetaldehyde + H2O + NAD -> 4-Imidazoleacetate + NADH + 2 H+  (cytosol)
   Genes: ULT56076.1 or ULT59166.1 or ULT57370.1 or ULT59423.1 or ULT54916.1 or ULT54693.1 or ULT59171.1 or ULT58815.1

11. 4,5-Dihydro-4-oxo-5-imidazolepropanoate hydro-lyase, EC 4.2.1.49
   H+ + 4-Imidazolone-5-propanoate <-> H2O + Urocanate  (cytosol)
   Genes: ULT55665.1

12. L-Histidinol-phosphate phosphohydrolase, EC 3.1.3.15
   H2O + L-histidinol-phosphate -> Phosphate + L-Histidinol  (cytosol)

13. L-Histidinol:NAD+ oxidoreductase, EC 1.1.1.23
   L-Histidinol + NAD <-> L-Histidinal + NADH + H+  (cytosol)
   Genes: ULT56387.1

14. L-Histidinal:NAD+ oxidoreductase, EC 1.1.1.23
   H2O + NAD + L-Histidinal -> NADH + 2 H+ + L-Histidine  (cytosol)
   Genes: ULT56387.1

15. L-histidine ammonia-lyase (urocanate-forming), EC 4.3.1.3
   L-Histidine -> Urocanate + NH3  (cytosol)
   Genes: ULT55666.1

Genes: ULT55475.1, ULT55666.1, ULT56388.1, ULT56389.1, ULT56387.1, ULT56382.1, ULT56384.1, ULT55664.1, ULT56383.1, ULT56385.1, ULT56076.1, ULT59166.1, ULT57370.1, ULT59423.1, ULT54916.1, ULT54693.1, ULT59171.1, ULT58815.1, ULT55663.1, ULT55665.1, ULT56386.1

Subsystem: Histidine metabolism